Path2Models BMID000000141335: Folate biosynthesis
Organism: Lactobacillus reuteri (strain JCM 1112)
23 reactions and 14 genes.
The model assigns no subsystems; reactions are grouped by the KEGG pathway of their KEGG reaction, so a group may be only a fragment of its pathway. Arrows are two-way because the pipeline did not curate directions.

reaction | equation | compartment | EC | gene rule | PMID
MNXR14999_i: dihydrofolate:NAD+ oxidoreductase | H(+) + NADH(2-) + folate <=> dihydrofolate(2-) + NAD(+) | intracellular | 1.5.1.3 | LAR_0740 | -
MNXR14705_i: 5,6,7,8-tetrahydrofolate:NAD+ oxidoreductase | H(+) + NADH(2-) + dihydrofolate(2-) <=> (6S)-5,6,7,8-tetrahydrofolate + NAD(+) | intracellular | 1.5.1.3 | LAR_0740 | -
MNXR14706_i: 5,6,7,8-tetrahydrofolate:NAD+ oxidoreductase | 2 H(+) + 2 NADH(2-) + folate <=> (6S)-5,6,7,8-tetrahydrofolate + 2 NAD(+) | intracellular | 1.5.1.3 | LAR_0740 | -
MNXR1561_i: 5,6,7,8-tetrahydrofolate:NADP+ oxidoreductase | H(+) + dihydrofolate(2-) + NADPH <=> NADP(+) + (6S)-5,6,7,8-tetrahydrofolate | intracellular | 1.5.1.3 | LAR_0740 or MetaCyc_GHNR_787_MONOMER | -
MNXR2269_i: dihydrofolate:NADP+ oxidoreductase | H(+) + NADPH + folate <=> dihydrofolate(2-) + NADP(+) | intracellular | 1.5.1.3 | LAR_0740 | -
MNXR32670_i: 7,8-dihydropteroate:L-glutamate ligase (ADP-forming) | H(+) + dihydrofolate(2-) + ADP + phosphate <=> ATP + L-glutamate + 7,8-dihydropteroate | intracellular | 6.3.2.12, 6.3.2.17 | LAR_0496 or LAR_1210 | -
MNXR55231_i: 2-amino-4-hydroxy-6-hydroxymethyl-7,8-dihydropteridine-diphosphate:4-aminobenzoate 2-amino-4-hydroxydihydropteridine-6-methenyltransferase | 2-Amino-4-hydroxy-6-hydroxymethyl-7,8-dihydropteridine diphosphate + 4-aminobenzoate <=> diphosphate(3-) + 7,8-dihydropteroate | intracellular | 2.5.1.15 | LAR_1208 or MetaCyc_GHNR_1270_MONOMER | -
MNXR1587_i: 2-amino-4-hydroxy-6-hydroxymethyl-7,8-dihydropteridine:4-aminobenzoate 2-amino-4-hydroxydihydropteridine-6-methenyltransferase | H2O + 7,8-dihydropteroate <=> 4-aminobenzoate + 2-amino-6-(hydroxymethyl)-7,8-dihydropteridin-4-ol | intracellular | 2.5.1.15 | LAR_1208 | -
MNXR55638_i: ATP:2-amino-4-hydroxy-6-hydroxymethyl-7,8-dihydropteridine 6'-pyrophosphotransferase | H(+) + 2-Amino-4-hydroxy-6-hydroxymethyl-7,8-dihydropteridine diphosphate + AMP <=> ATP + 2-amino-6-(hydroxymethyl)-7,8-dihydropteridin-4-ol | intracellular | 2.7.6.3 | LAR_1212 or MetaCyc_GHNR_1274_MONOMER | -
MNXR1567_i: 2-amino-4-hydroxy-6-(D-erythro-1,2,3-trihydroxypropyl)-7,8-dihydropteridine glycolaldehyde-lyase | 7,8-dihydroneopterin <=> glycolaldehyde + 2-amino-6-(hydroxymethyl)-7,8-dihydropteridin-4-ol | intracellular | 4.1.2.25 | LAR_1213 or MetaCyc_GHNR_1275_MONOMER | -
MNXR467_i: 4-amino-4-deoxychorismate pyruvate-lyase | H(+) + pyruvate + 4-aminobenzoate <=> 4-amino-4-deoxychorismate(1-) | intracellular | 4.1.3.38 | - | -
MNXR30623_i: chorismate:L-glutamine aminotransferase | chorismate(2-) + L-glutamine zwitterion <=> 4-amino-4-deoxychorismate(1-) + L-glutamate | intracellular | 2.6.1.85 | MetaCyc_GHNR_62_MONOMER | -
MNXR36005_i: Tetrahydrofolyl-[Glu](n):L-glutamate gamma-ligase (ADP-forming) | Tetrahydrofolyl-[Glu](n) + ATP + L-glutamate <=> Tetrahydrofolyl-[Glu](n) + ADP + phosphate | intracellular | 6.3.2.17 | LAR_0496 or LAR_1210 | -
MNXR55940_i: Tetrahydrofolate:L-glutamate gamma-ligase (ADP-forming) | ATP + (6S)-5,6,7,8-tetrahydrofolate + L-glutamate <=> a tetrahydrofolate-glutamate + ADP + phosphate | intracellular | 6.3.2.17 | LAR_0496 or LAR_1210 | -
MNXR1717_i: R04638 | H2O + 7,8-dihydroneopterin 3'-triphosphate(4-) <=> H(+) + diphosphate(3-) + 7,8-dihydroneopterin 3'-phosphate(2-) | intracellular | 3.6.1.-, 3.6.1.n4 | - | -
MNXR1716_i: R04621 | phosphate + 7,8-dihydroneopterin <=> 7,8-dihydroneopterin 3'-phosphate(2-) + H2O | intracellular | 3.6.1.- | - | -
MNXR14707_i: 5,6,7,8-tetrahydrofolate:NADP+ oxidoreductase | 2 H(+) + 2 NADPH + folate <=> 2 NADP(+) + (6S)-5,6,7,8-tetrahydrofolate | intracellular | 1.5.1.3 | LAR_0740 | -
MNXR8748_i: 7-aminomethyl-7-carbaguanine:NADP+ oxidoreductase | 3 H(+) + 7-cyano-7-deazaguanine + 2 NADPH <=> 7-ammoniomethyl-7-deazaguanine + 2 NADP(+) | intracellular | 1.7.1.13 | - | -
MNXR59688_i: 2-Amino-4-hydroxy-6-(erythro-1,2,3-trihydroxypropyl) dihydropteridine triphosphate hydrolase | H(+) + H2O + 7,8-dihydroneopterin 3'-triphosphate(4-) <=> 2,5-Diamino-6-(5'-triphosphoryl-3',4'-trihydroxy-2'-oxopentyl)- amino-4-oxopyrimidine | intracellular | 3.5.4.16 | LAR_1211 | -
MNXR59765_i: 2,5-Diaminopyrimidine nucleoside triphosphate mutase | H(+) + triaminopyrimidine triphosphate <=> 2,5-Diamino-6-(5'-triphosphoryl-3',4'-trihydroxy-2'-oxopentyl)- amino-4-oxopyrimidine | intracellular | 3.5.4.16 | LAR_1211 | -
MNXR59148_i: GTP 8,9-hydrolase | H(+) + H2O + GTP <=> Formamidopyrimidine nucleoside triphosphate | intracellular | 3.5.4.16 | LAR_1211 | -
MNXR59764_i: formamidopyrimidine nucleoside triphosphate amidohydrolase | H2O + Formamidopyrimidine nucleoside triphosphate <=> 2 H(+) + formate + triaminopyrimidine triphosphate | intracellular | 3.5.4.16 | LAR_1211 | -
MNXR61133_i: R09395 | cyclic pyranopterin monophosphate hydrate + 2 a sulfur acceptor <=> Molybdopterin | intracellular | - | LAR_0952 or LAR_0953 | -